One subsystem of EMBL GEMs Bacteroides pyogenes JCM 10003, a genome-scale metabolic model of Bacteroides pyogenes JCM 10003: 109 reactions and 17 genes.
The model file names no subsystems; reactions are grouped by the subsystem or pathway that their identifiers have in BiGG, VMH, KEGG or MetaCyc, so a group may be only a fragment of its pathway.

- 1,2-Diacyl-sn-glycerol (didodecanoyl, n-C12:0) [periplasm] -> 1,2-Diacyl-sn-glycerol (didodecanoyl, n-C12:0) [cytosol]. 1,2 diacylglycerol transport via flipping (periplasm to cytoplasm, n-C12:0), no gene assigned.
- 1,2-Diacyl-sn-glycerol (ditetradecanoyl, n-C14:0) [periplasm] -> 1,2-Diacyl-sn-glycerol (ditetradecanoyl, n-C14:0) [cytosol]. 1,2 diacylglycerol transport via flipping (periplasm to cytoplasm, n-C14:0), no gene assigned.
- 1,2-Diacyl-sn-glycerol (ditetradec-7-enoyl, n-C14:1) [periplasm] -> 1,2-Diacyl-sn-glycerol (ditetradec-7-enoyl, n-C14:1) [cytosol]. 1,2 diacylglycerol transport via flipping (periplasm to cytoplasm, n-C14:1), no gene assigned.
- 1,2-Diacyl-sn-glycerol (dihexadecanoyl, n-C16:0) [periplasm] -> 1,2-Diacyl-sn-glycerol (dihexadecanoyl, n-C16:0) [cytosol]. 1,2 diacylglycerol transport via flipping (periplasm to cytoplasm, n-C16:0), no gene assigned.
- 1,2-Diacyl-sn-glycerol (dihexadec-9-enoyl, n-C16:1) [periplasm] -> 1,2-Diacyl-sn-glycerol (dihexadec-9-enoyl, n-C16:1) [cytosol]. 1,2 diacylglycerol transport via flipping (periplasm to cytoplasm, n-C16:1), no gene assigned.
- 1,2-Diacyl-sn-glycerol (dioctadec-11-enoyl, n-C18:1) [periplasm] -> 1,2-Diacyl-sn-glycerol (dioctadec-11-enoyl, n-C18:1) [cytosol]. 1,2 diacylglycerol transport via flipping (periplasm to cytoplasm, n-C18:1), no gene assigned.
- 2-Acyl-sn-glycero-3-phosphoethanolamine (n-C12:0) [periplasm] -> 2-Acyl-sn-glycero-3-phosphoethanolamine (n-C12:0) [cytosol]. 2-Acyl-sn-glycero-3-phosphoethanolamine (n-C12:0) transporter via facilitated diffusion (periplasm), no gene assigned.
- 2-Acyl-sn-glycero-3-phosphoethanolamine (n-C14:0) [periplasm] -> 2-Acyl-sn-glycero-3-phosphoethanolamine (n-C14:0) [cytosol]. 2-Acyl-sn-glycero-3-phosphoethanolamine (n-C14:0) transporter via facilitated diffusion (periplasm), no gene assigned.
- 2-Acyl-sn-glycero-3-phosphoethanolamine (n-C14:1) [periplasm] -> 2-Acyl-sn-glycero-3-phosphoethanolamine (n-C14:1) [cytosol]. 2-Acyl-sn-glycero-3-phosphoethanolamine (n-C14:1) transporter via facilitated diffusion (periplasm), no gene assigned.
- 2-Acyl-sn-glycero-3-phosphoethanolamine (n-C16:0) [periplasm] -> 2-Acyl-sn-glycero-3-phosphoethanolamine (n-C16:0) [cytosol]. 2-Acyl-sn-glycero-3-phosphoethanolamine (n-C16:0) transporter via facilitated diffusion (periplasm), no gene assigned.
- 2-Acyl-sn-glycero-3-phosphoethanolamine (n-C16:1) [periplasm] -> 2-Acyl-sn-glycero-3-phosphoethanolamine (n-C16:1) [cytosol]. 2-Acyl-sn-glycero-3-phosphoethanolamine (n-C16:1) transporter via facilitated diffusion (periplasm), no gene assigned.
- 2-Acyl-sn-glycero-3-phosphoethanolamine (n-C18:0) [periplasm] -> 2-Acyl-sn-glycero-3-phosphoethanolamine (n-C18:0) [cytosol]. 2-Acyl-sn-glycero-3-phosphoethanolamine (n-C18:0) transporter via facilitated diffusion (periplasm), no gene assigned.
- 2-Acyl-sn-glycero-3-phosphoglycerol (n-C12:0) [periplasm] -> 2-Acyl-sn-glycero-3-phosphoglycerol (n-C12:0) [cytosol]. 2-Acyl-sn-glycero-3-phosphoglycerol (n-C12:0) transporter via facilitated diffusion (periplasm), no gene assigned.
- 2-Acyl-sn-glycero-3-phosphoglycerol (n-C14:0) [periplasm] -> 2-Acyl-sn-glycero-3-phosphoglycerol (n-C14:0) [cytosol]. 2-Acyl-sn-glycero-3-phosphoglycerol (n-C14:0) transporter via facilitated diffusion (periplasm), no gene assigned.
- 2-Acyl-sn-glycero-3-phosphoglycerol (n-C14:1) [periplasm] -> 2-Acyl-sn-glycero-3-phosphoglycerol (n-C14:1) [cytosol]. 2-Acyl-sn-glycero-3-phosphoglycerol (n-C14:1) transporter via facilitated diffusion (periplasm), no gene assigned.
- 2-Acyl-sn-glycero-3-phosphoglycerol (n-C16:0) [periplasm] -> 2-Acyl-sn-glycero-3-phosphoglycerol (n-C16:0) [cytosol]. 2-Acyl-sn-glycero-3-phosphoglycerol (n-C16:0) transporter via facilitated diffusion (periplasm), no gene assigned.
- 2-Acyl-sn-glycero-3-phosphoglycerol (n-C16:1) [periplasm] -> 2-Acyl-sn-glycero-3-phosphoglycerol (n-C16:1) [cytosol]. 2-Acyl-sn-glycero-3-phosphoglycerol (n-C16:1) transporter via facilitated diffusion (periplasm), no gene assigned.
- 2-Acyl-sn-glycero-3-phosphoglycerol (n-C18:0) [periplasm] -> 2-Acyl-sn-glycero-3-phosphoglycerol (n-C18:0) [cytosol]. 2-Acyl-sn-glycero-3-phosphoglycerol (n-C18:0) transporter via facilitated diffusion (periplasm), no gene assigned.
- 2-Acyl-sn-glycero-3-phosphoglycerol (n-C18:1) [periplasm] -> 2-Acyl-sn-glycero-3-phosphoglycerol (n-C18:1) [cytosol]. 2-Acyl-sn-glycero-3-phosphoglycerol (n-C18:1) transporter via facilitated diffusion (periplasm), no gene assigned.
- 2-Oxobutanoate [cytosol] + H+ [cytosol] -> H+ [periplasm] + 2-Oxobutanoate [periplasm]. 2-oxobutanoate transport out via proton symport (periplasm), no gene assigned.
- H+ [periplasm] + 4-Hydroxyphenylacetate [periplasm] -> H+ [cytosol] + 4-Hydroxyphenylacetate [cytosol]. 4 hydroxyphenylacetate transport in via proton symport periplasm, encoded by WP_021644814.1.
- H+ [periplasm] + 4-Hydroxy-L-threonine [periplasm] <-> 4-Hydroxy-L-threonine [cytosol] + H+ [cytosol]. 4-hydroxy-L-threonine transport, no gene assigned.
- 5-Dehydro-D-gluconate [periplasm] + H+ [periplasm] <-> 5-Dehydro-D-gluconate [cytosol] + H+ [cytosol]. 5-Dehydro-D-gluconate transport via proton symport, reversible (periplasm), encoded by WP_021645620.1.
- O-Acetyl-L-serine [cytosol] -> O-Acetyl-L-serine [periplasm]. O-Acetyl-L-serine export via facilitated transport, encoded by WP_034542199.1.
- Acetate [periplasm] + H+ [periplasm] <-> Acetate [cytosol] + H+ [cytosol]. Acetate reversible transport via proton symport (periplasm), no gene assigned.
- Adenine [periplasm] + H+ [periplasm] <-> Adenine [cytosol] + H+ [cytosol]. Adenine transport via proton symport (reversible) (periplasm), encoded by WP_021645033.1 or WP_034542979.1.
- Adenosine [periplasm] + H+ [periplasm] <-> Adenosine [cytosol] + H+ [cytosol]. Adenosine transport in via proton symport (periplasm), encoded by WP_021646580.1.
- ATP [cytosol] + H2O [cytosol] + D-Alanyl-D-alanine [periplasm] -> ADP [cytosol] + D-Alanyl-D-alanine [cytosol] + H+ [cytosol] + Phosphate [cytosol]. D-alanyl-D-alanine (DalaDala) transport via ABC system (periplasm), no gene assigned.
- L-Arabinose [periplasm] + H+ [periplasm] <-> L-Arabinose [cytosol] + H+ [cytosol]. L-arabinose transport via proton symport (periplasm), no gene assigned.
- Arsenite [cytosol] + Sodium [periplasm] -> Sodium [cytosol] + Arsenite [periplasm]. Arsenite transporter via sodium antiport (periplasm), encoded by WP_034542509.1.
- L-Aspartate [periplasm] + H+ [periplasm] -> L-Aspartate [cytosol] + H+ [cytosol]. L-aspartate transport in via proton symport (periplasm), encoded by WP_021644713.1.
- Butyrate (n-C4:0) [periplasm] + H+ [periplasm] <-> Butyrate (n-C4:0) [cytosol] + H+ [cytosol]. Butyrate transport via proton symport, reversible (periplasm), no gene assigned.
- ATP [cytosol] + H2O [cytosol] + Calcium [periplasm] -> ADP [cytosol] + Calcium [cytosol] + H+ [cytosol] + Phosphate [cytosol]. Calcium transport via ABC system (periplasm) (EC 3.6.3.8), encoded by WP_021645195.1.
- CO2 [periplasm] <-> CO2 [cytosol]. CO2 transporter via diffusion (periplasm), spontaneous (no gene).
- Cytidine [periplasm] + H+ [periplasm] <-> Cytidine [cytosol] + H+ [cytosol]. Cytidine transport in via proton symport (periplasm), encoded by WP_021646580.1.
- Deoxyadenosine [periplasm] + H+ [periplasm] -> Deoxyadenosine [cytosol] + H+ [cytosol]. Deoxyadenosine transport in via proton symport (periplasm), encoded by WP_021646580.1.
- D-Alanine [periplasm] + H+ [periplasm] -> D-Alanine [cytosol] + H+ [cytosol]. D-alanine transport in via proton symport (periplasm), no gene assigned.
- Deoxycytidine [periplasm] + H+ [periplasm] -> Deoxycytidine [cytosol] + H+ [cytosol]. Deoxycytidine transport in via proton symport (periplasm), encoded by WP_021646580.1.
- Deoxyguanosine [periplasm] + H+ [periplasm] -> Deoxyguanosine [cytosol] + H+ [cytosol]. Deoxyguanosine transport in via proton symport (periplasm), encoded by WP_021646580.1.
- Deoxyinosine [periplasm] + H+ [periplasm] -> Deoxyinosine [cytosol] + H+ [cytosol]. Deoxyinosine transport in via proton symport (periplasm), encoded by WP_021646580.1.
- Deoxyuridine [periplasm] + H+ [periplasm] -> Deoxyuridine [cytosol] + H+ [cytosol]. Deoxyuridine transport in via proton symport (periplasm), encoded by WP_021646580.1.
- Ethanol [periplasm] <-> Ethanol [cytosol]. Ethanol reversible transport via diffusion (periplasm), spontaneous (no gene).
- ATP [cytosol] + CoA [cytosol] + H+ [periplasm] + 3-Methylbutanoic acid [periplasm] -> AMP [cytosol] + H+ [cytosol] + Diphosphate [cytosol] + Isovaleryl-CoA [cytosol]. Fatty-acid--CoA ligase (isovalerate transport via vectoral Co-A coupling), no gene assigned.
- GTP [cytosol] + H2O [cytosol] + Fe2+ [periplasm] -> Fe2+ [cytosol] + GDP [cytosol] + H+ [cytosol] + Phosphate [cytosol]. Iron (II) transport via ABC system (GTP) (periplasm), encoded by ychF [WP_027326512_1].
- GTP [cytosol] + H2O [cytosol] + Fe3+ [periplasm] -> Fe3+ [cytosol] + GDP [cytosol] + H+ [cytosol] + Phosphate [cytosol]. Iron (III) transport via ABC system (GTP) (periplasm), encoded by ychF [WP_027326512_1].
- L-Fucose [periplasm] + H+ [periplasm] <-> L-Fucose [cytosol] + H+ [cytosol]. L-fucose transport via proton symport (periplasm), encoded by WP_021644537.1.
- D-Gluconate [periplasm] + H+ [periplasm] <-> D-Gluconate [cytosol] + H+ [cytosol]. D-gluconate transport via proton symport, reversible (periplasm), encoded by WP_021645620.1.
- D-Glucuronate [periplasm] + H+ [periplasm] <-> D-Glucuronate [cytosol] + H+ [cytosol]. D-glucuronate transport via proton symport, reversible (periplasm), no gene assigned.
- L-Glutamate [periplasm] + H+ [periplasm] <-> L-Glutamate [cytosol] + H+ [cytosol]. L-glutamate transport via proton symport, reversible (periplasm), encoded by WP_021644713.1.
- Glycerol [cytosol] <-> Glycerol [periplasm]. Glycerol transport via channel (periplasm), spontaneous (no gene).
- Guanosine [periplasm] + H+ [periplasm] -> Guanosine [cytosol] + H+ [cytosol]. Guanosine transport in via proton symport (periplasm), encoded by WP_021646580.1.
- Guanine [periplasm] + H+ [periplasm] -> Guanine [cytosol] + H+ [cytosol]. Guanine transport in via proton symport (periplasm), encoded by WP_021645033.1 or WP_034542979.1.
- H2O [periplasm] <-> H2O [cytosol]. H2O transport via diffusion (periplasm), encoded by WP_021646240.1 (can also be spontaneous).
- Hydrogen sulfide [cytosol] -> Hydrogen sulfide [periplasm]. H2s transport (periplasm), spontaneous (no gene).
- H2 [periplasm] <-> H2 [cytosol]. Hydrogen transport diffusion (periplasm), spontaneous (no gene).
- H+ [periplasm] + Hexanoate (n-C6:0) [periplasm] <-> H+ [cytosol] + Hexanoate (n-C6:0) [cytosol]. Hexanoate transport via proton symport, reversible (periplasm), no gene assigned.
- H+ [periplasm] + Hypoxanthine [periplasm] -> H+ [cytosol] + Hypoxanthine [cytosol]. Hypoxanthine transport in via proton symport (periplasm), encoded by WP_034542979.1.
- H+ [periplasm] + L-Idonate [periplasm] <-> H+ [cytosol] + L-Idonate [cytosol]. L-idonate transport via proton symport, reversible (periplasm) (EC 3.6.3), encoded by WP_021645620.1.
- H+ [periplasm] + L-Isoleucine [periplasm] <-> H+ [cytosol] + L-Isoleucine [cytosol]. L-isoleucine reversible transport via proton symport (periplasm), no gene assigned.
- H+ [periplasm] + Inosine [periplasm] <-> H+ [cytosol] + Inosine [cytosol]. Inosine transport in via proton symport (periplasm), encoded by WP_021646580.1.
- ATP [cytosol] + H2O [cytosol] + KDO(2)-lipid IV(A) [cytosol] -> ADP [cytosol] + H+ [cytosol] + Phosphate [cytosol] + KDO(2)-lipid IV(A) [periplasm]. KDO(2)-lipid IV A transport via ABC system (periplasm), encoded by WP_034542255.1.
- Methanol [periplasm] <-> Methanol [cytosol]. Methanol reversible transport via diffusion (periplasm), spontaneous (no gene).
- ATP [cytosol] + H2O [cytosol] + Methanesulfonate [periplasm] -> ADP [cytosol] + H+ [cytosol] + Methanesulfonate [cytosol] + Phosphate [cytosol]. Methanesulfonate transport via ABC system (periplasm), no gene assigned.
- ATP [cytosol] + H2O [cytosol] + 1,2-didodecanoyl-sn-glycerol 3-phosphate [cytosol] -> ADP [cytosol] + H+ [cytosol] + Phosphate [cytosol] + 1,2-didodecanoyl-sn-glycerol 3-phosphate [periplasm]. Phosphatidate transport via ABC system (n-C12:0, periplasm), encoded by WP_034542255.1.
- ATP [cytosol] + H2O [cytosol] + 1,2-ditetradecanoyl-sn-glycerol 3-phosphate [cytosol] -> ADP [cytosol] + H+ [cytosol] + Phosphate [cytosol] + 1,2-ditetradecanoyl-sn-glycerol 3-phosphate [periplasm]. Phosphatidate transport via ABC system (n-C14:0, periplasm), encoded by WP_034542255.1.
- ATP [cytosol] + H2O [cytosol] + 1,2-ditetradec-7-enoyl-sn-glycerol 3-phosphate [cytosol] -> ADP [cytosol] + H+ [cytosol] + Phosphate [cytosol] + 1,2-ditetradec-7-enoyl-sn-glycerol 3-phosphate [periplasm]. Phosphatidate transport via ABC system (n-C14:1, periplasm), encoded by WP_034542255.1.
- ATP [cytosol] + H2O [cytosol] + 1,2-dihexadecanoyl-sn-glycerol 3-phosphate [cytosol] -> ADP [cytosol] + H+ [cytosol] + Phosphate [cytosol] + 1,2-dihexadecanoyl-sn-glycerol 3-phosphate [periplasm]. Phosphatidate transport via ABC system (n-C16:0, periplasm), encoded by WP_034542255.1.
- ATP [cytosol] + H2O [cytosol] + 1,2-dihexadec-9-enoyl-sn-glycerol 3-phosphate [cytosol] -> ADP [cytosol] + H+ [cytosol] + Phosphate [cytosol] + 1,2-dihexadec-9-enoyl-sn-glycerol 3-phosphate [periplasm]. Phosphatidate transport via ABC system (n-C16:1, periplasm), encoded by WP_034542255.1.
- ATP [cytosol] + H2O [cytosol] + 1,2-dioctadec-11-enoyl-sn-glycerol 3-phosphate [cytosol] -> ADP [cytosol] + H+ [cytosol] + Phosphate [cytosol] + 1,2-dioctadec-11-enoyl-sn-glycerol 3-phosphate [periplasm]. Phosphatidate transport via ABC system (n-C18:1, periplasm), encoded by WP_034542255.1.
- ATP [cytosol] + H2O [cytosol] + Phosphatidylethanolamine (didodecanoyl, n-C12:0) [cytosol] -> ADP [cytosol] + H+ [cytosol] + Phosphate [cytosol] + Phosphatidylethanolamine (didodecanoyl, n-C12:0) [periplasm]. Phosphatidylethanolamine transport via ABC system (n-C12:0, periplasm), encoded by WP_034542255.1.
- ATP [cytosol] + H2O [cytosol] + Phosphatidylethanolamine (ditetradecanoyl, n-C14:0) [cytosol] -> ADP [cytosol] + H+ [cytosol] + Phosphate [cytosol] + Phosphatidylethanolamine (ditetradecanoyl, n-C14:0) [periplasm]. Phosphatidylethanolamine transport via ABC system (n-C14:0, periplasm), encoded by WP_034542255.1.
- ATP [cytosol] + H2O [cytosol] + Phosphatidylethanolamine (ditetradec-7-enoyl, n-C14:1) [cytosol] -> ADP [cytosol] + H+ [cytosol] + Phosphate [cytosol] + Phosphatidylethanolamine (ditetradec-7-enoyl, n-C14:1) [periplasm]. Phosphatidylethanolamine transport via ABC system (n-C14:1, periplasm), encoded by WP_034542255.1.
- ATP [cytosol] + H2O [cytosol] + Phosphatidylethanolamine (dihexadecanoyl, n-C16:0) [cytosol] -> ADP [cytosol] + H+ [cytosol] + Phosphate [cytosol] + Phosphatidylethanolamine (dihexadecanoyl, n-C16:0) [periplasm]. Phosphatidylethanolamine transport via ABC system (n-C16:0, periplasm), encoded by WP_034542255.1.
- ATP [cytosol] + H2O [cytosol] + Phosphatidylethanolamine (dihexadec-9enoyl, n-C16:1) [cytosol] -> ADP [cytosol] + H+ [cytosol] + Phosphate [cytosol] + Phosphatidylethanolamine (dihexadec-9enoyl, n-C16:1) [periplasm]. Phosphatidylethanolamine transport via ABC system (n-C16:1, periplasm), encoded by WP_034542255.1.
- ATP [cytosol] + H2O [cytosol] + Phosphatidylethanolamine (dioctadecanoyl, n-C18:0) [cytosol] -> ADP [cytosol] + H+ [cytosol] + Phosphate [cytosol] + Phosphatidylethanolamine (dioctadecanoyl, n-C18:0) [periplasm]. Phosphatidylethanolamine transport via ABC system (n-C18:0, periplasm), encoded by WP_034542255.1.
- ATP [cytosol] + H2O [cytosol] + Phosphatidylethanolamine (dioctadec-11-enoyl, n-C18:1) [cytosol] -> ADP [cytosol] + H+ [cytosol] + Phosphate [cytosol] + Phosphatidylethanolamine (dioctadec-11-enoyl, n-C18:1) [periplasm]. Phosphatidylethanolamine transport via ABC system (n-C18:1, periplasm), encoded by WP_034542255.1.
- ATP [cytosol] + H2O [cytosol] + Phosphatidylglycerol (didodecanoyl, n-C12:0) [cytosol] -> ADP [cytosol] + H+ [cytosol] + Phosphate [cytosol] + Phosphatidylglycerol (didodecanoyl, n-C12:0) [periplasm]. Phosphatidylglycerol transport via ABC system (n-C12:0, periplasm), encoded by WP_034542255.1.
- ATP [cytosol] + H2O [cytosol] + Phosphatidylglycerol (ditetradecanoyl, n-C14:0) [cytosol] -> ADP [cytosol] + H+ [cytosol] + Phosphate [cytosol] + Phosphatidylglycerol (ditetradecanoyl, n-C14:0) [periplasm]. Phosphatidylglycerol transport via ABC system (n-C14:0, periplasm), encoded by WP_034542255.1.
- ATP [cytosol] + H2O [cytosol] + Phosphatidylglycerol (ditetradec-7-enoyl, n-C14:1) [cytosol] -> ADP [cytosol] + H+ [cytosol] + Phosphate [cytosol] + Phosphatidylglycerol (ditetradec-7-enoyl, n-C14:1) [periplasm]. Phosphatidylglycerol transport via ABC system (n-C14:1, periplasm), encoded by WP_034542255.1.
- ATP [cytosol] + H2O [cytosol] + Phosphatidylglycerol (dihexadecanoyl, n-C16:0) [cytosol] -> ADP [cytosol] + H+ [cytosol] + Phosphate [cytosol] + Phosphatidylglycerol (dihexadecanoyl, n-C16:0) [periplasm]. Phosphatidylglycerol transport via ABC system (n-C16:0, periplasm), encoded by WP_034542255.1.
- ATP [cytosol] + H2O [cytosol] + Phosphatidylglycerol (dihexadec-9-enoyl, n-C16:1) [cytosol] -> ADP [cytosol] + H+ [cytosol] + Phosphate [cytosol] + Phosphatidylglycerol (dihexadec-9-enoyl, n-C16:1) [periplasm]. Phosphatidylglycerol transport via ABC system (n-C16:1, periplasm), encoded by WP_034542255.1.
- ATP [cytosol] + H2O [cytosol] + Phosphatidylglycerol (dioctadecanoyl, n-C18:0) [cytosol] -> ADP [cytosol] + H+ [cytosol] + Phosphate [cytosol] + Phosphatidylglycerol (dioctadecanoyl, n-C18:0) [periplasm]. Phosphatidylglycerol transport via ABC system (n-C18:0, periplasm), encoded by WP_034542255.1.
- ATP [cytosol] + H2O [cytosol] + Phosphatidylglycerol (dioctadec-11-enoyl, n-C18:1) [cytosol] -> ADP [cytosol] + H+ [cytosol] + Phosphate [cytosol] + Phosphatidylglycerol (dioctadec-11-enoyl, n-C18:1) [periplasm]. Phosphatidylglycerol transport via ABC system (n-C18:1, periplasm), encoded by WP_034542255.1.
- ATP [cytosol] + H2O [cytosol] + Phosphatidylglycerophosphate (didodecanoyl, n-C12:0) [cytosol] -> ADP [cytosol] + H+ [cytosol] + Phosphate [cytosol] + Phosphatidylglycerophosphate (didodecanoyl, n-C12:0) [periplasm]. Phosphatidylglycerophosphate transport via ABC system (n-C12:0, periplasm), encoded by WP_034542255.1.
- ATP [cytosol] + H2O [cytosol] + Phosphatidylglycerophosphate (ditetradecanoyl, n-C14:0) [cytosol] -> ADP [cytosol] + H+ [cytosol] + Phosphate [cytosol] + Phosphatidylglycerophosphate (ditetradecanoyl, n-C14:0) [periplasm]. Phosphatidylglycerophosphate transport via ABC system (n-C14:0, periplasm), encoded by WP_034542255.1.
- ATP [cytosol] + H2O [cytosol] + Phosphatidylglycerophosphate (ditetradec-7-enoyl, n-C14:1) [cytosol] -> ADP [cytosol] + H+ [cytosol] + Phosphate [cytosol] + Phosphatidylglycerophosphate (ditetradec-7-enoyl, n-C14:1) [periplasm]. Phosphatidylglycerophosphate transport via ABC system (n-C14:1, periplasm), encoded by WP_034542255.1.
- ATP [cytosol] + H2O [cytosol] + Phosphatidylglycerophosphate (dihexadecanoyl, n-C16:0) [cytosol] -> ADP [cytosol] + H+ [cytosol] + Phosphate [cytosol] + Phosphatidylglycerophosphate (dihexadecanoyl, n-C16:0) [periplasm]. Phosphatidylglycerophosphate transport via ABC system (n-C16:0, periplasm), encoded by WP_034542255.1.
- ATP [cytosol] + H2O [cytosol] + Phosphatidylglycerophosphate (dihexadec-9-enoyl, n-C16:1) [cytosol] -> ADP [cytosol] + H+ [cytosol] + Phosphate [cytosol] + Phosphatidylglycerophosphate (dihexadec-9-enoyl, n-C16:1) [periplasm]. Phosphatidylglycerophosphate transport via ABC system (n-C16:1, periplasm), encoded by WP_034542255.1.
- ATP [cytosol] + H2O [cytosol] + Phosphatidylglycerophosphate (dioctadecanoyl, n-C18:0) [cytosol] -> ADP [cytosol] + H+ [cytosol] + Phosphate [cytosol] + Phosphatidylglycerophosphate (dioctadecanoyl, n-C18:0) [periplasm]. Phosphatidylglycerophosphate transport via ABC system (n-C18:0, periplasm), encoded by WP_034542255.1.
- ATP [cytosol] + H2O [cytosol] + Phosphatidylglycerophosphate (dioctadec-11-enoyl, n-C18:1) [cytosol] -> ADP [cytosol] + H+ [cytosol] + Phosphate [cytosol] + Phosphatidylglycerophosphate (dioctadec-11-enoyl, n-C18:1) [periplasm]. Phosphatidylglycerophosphate transport via ABC system (n-C18:1, periplasm), encoded by WP_034542255.1.
- 3 Sodium [periplasm] + Phosphate [periplasm] -> 3 Sodium [cytosol] + Phosphate [cytosol]. Phosphate transport in via three Na+ symporter (periplasm), encoded by WP_021645191.1.
- H2O [cytosol] + Diphosphate [cytosol] -> 2 Phosphate [cytosol] + H+ [periplasm]. Inorganic diphosphatase (one proton translocation) (periplasm) (EC 3.6.1.1), encoded by WP_034543073.1.
- H+ [periplasm] + Propionate (n-C3:0) [periplasm] -> H+ [cytosol] + Propionate (n-C3:0) [cytosol]. H+/Propionate symporter (periplasm), no gene assigned.
- Pyridoxamine [periplasm] -> Pyridoxamine [cytosol]. Pyridoxamine import, no gene assigned.
- H+ [periplasm] + Pyruvate [periplasm] <-> H+ [cytosol] + Pyruvate [cytosol]. Pyruvate reversible transport via proton symport (periplasm), no gene assigned.
- D-tartrate [periplasm] <-> D-tartrate [cytosol]. D Tartrate facilitated transport periplasm, no gene assigned.
- H+ [periplasm] + Thymidine [periplasm] <-> H+ [cytosol] + Thymidine [cytosol]. Thymidine transport in via proton symport (periplasm), encoded by WP_021646580.1.
- Toluene [periplasm] <-> Toluene [cytosol]. Toluene transport via diffusion, no gene assigned.
- H+ [periplasm] + Uridine [periplasm] <-> H+ [cytosol] + Uridine [cytosol]. Uridine transport in via proton symport (periplasm), encoded by WP_021646580.1.
- H+ [periplasm] + L-Valine [periplasm] <-> H+ [cytosol] + L-Valine [cytosol]. L-valine reversible transport via proton symport (periplasm), no gene assigned.
- H+ [periplasm] + Xanthine [periplasm] -> H+ [cytosol] + Xanthine [cytosol]. Xanthine transport in via proton symport (periplasm), encoded by WP_021645033.1.
- H+ [periplasm] + Xanthosine [periplasm] <-> H+ [cytosol] + Xanthosine [cytosol]. Xanthosine transport via proton symport (periplasm), encoded by WP_021646580.1.
- H+ [periplasm] + D-Xylose [periplasm] -> H+ [cytosol] + D-Xylose [cytosol]. D-xylose transport in via proton symport (periplasm), encoded by WP_034542352.1.
- H+ [periplasm] + Arsenate [periplasm] <-> Arsenate [cytosol] + H+ [cytosol]. Arsenate reversible transport via symport (periplasm), no gene assigned.
- Arsenate [cytosol] + Sodium [periplasm] -> Sodium [cytosol] + Arsenate [periplasm]. Arsenate transporter via sodium antiport (periplasm), encoded by WP_034542509.1.
- ATP [cytosol] + H2O [cytosol] + L-Cysteine [periplasm] -> ADP [cytosol] + L-Cysteine [cytosol] + H+ [cytosol] + Phosphate [cytosol]. L-cysteine uptake via ABC system (periplasm) (EC 3.6.3.21), no gene assigned.
- L-Cysteine [cytosol] -> L-Cysteine [periplasm]. L-cysteine export via facilitated transport, encoded by WP_034542199.1.
- H+ [cytosol] + Indole [cytosol] -> H+ [periplasm] + Indole [periplasm]. Indole transport via proton symport, irreversible (periplasm), encoded by WP_021647208.1.
- H+ [periplasm] + Indole [periplasm] <-> H+ [cytosol] + Indole [cytosol]. Indole transport via proton symport, reversible (periplasm), no gene assigned.

Subsystem: Transport, Inner Membrane